PWY-5386-1 in an organism or community that the file does not name
Subsystem of 382_genome (pavan-kumar-s/community_modelling), a genome-scale metabolic model of an organism or community that the file does not name. It holds 4 reactions and 10 genes.

reaction | equation | compartment | EC | gene rule | PMID
(R)-S-Lactoylglutathione hydrolase | H2O + (R)-S-Lactoylglutathione → H+ + GSH + D-Lactate | cytosol | 3.1.2.6, 3.1.2.8 | NODE_1_3524378_3523626 | -
(R)-S-Lactoylglutathione methylglyoxal-lyase (isomerizing) | (R)-S-Lactoylglutathione ⇌ GSH + 2-Oxopropanal | cytosol | 4.4.1.5 | NODE_1_220907_221311 | -
(R)-Lactate:ferricytochrome-c 2-oxidoreductase | 2 Cytochrome c3+ + D-Lactate → 2 H+ + Pyruvate + 2 Cytochrome c2+ | cytosol | 1.1.2.4 | NODE_1_1655848_1654352 and NODE_1_1654349_1653300 and (NODE_1_257281_254468 or NODE_1_3757942_3759672 or NODE_1_530954_529449 or NODE_1_3759905_3761434 or NODE_2_59502_61238 or NODE_2_25235_23517) | -
S-(2-Hydroxyacyl)glutathione hydrolase | H2O + S-(2-Hydroxyacyl)glutathione → GSH + 2-Hydroxy carboxylate | cytosol | 3.1.2.6, 3.1.2.8 | NODE_1_3524378_3523626 | -

Genes: NODE_1_1655848_1654352, NODE_1_1654349_1653300, NODE_1_257281_254468, NODE_1_3757942_3759672, NODE_1_530954_529449, NODE_1_3759905_3761434, NODE_2_59502_61238, NODE_2_25235_23517, NODE_1_3524378_3523626, NODE_1_220907_221311